# Galactose metabolism - Pseudoalteromonas sp. PS1M3
KEGG pathway psps00052
Organism: Pseudoalteromonas sp. PS1M3 (Prokaryotes > Bacteria > other Gammaproteobacteria > Pseudoalteromonas)
Genes are placed on KEGG's reference pathway by orthology. The organism may not use every step.
Only part of this genome's gene assignments is listed here.
Class: Metabolism > Carbohydrate metabolism

Galactose degradation, Leloir pathway, galactose => alpha-D-glucose-1P (module M00632, complete in this genome):
Step 1: D-Galactose => alpha-D-Galactose. Reaction R10619.
Step 2: alpha-D-Galactose => alpha-D-Galactose 1-phosphate. ATP + alpha-D-Galactose <=> ADP + alpha-D-Galactose 1-phosphate (R01092, EC 2.7.1.6). Catalysed by galactokinase: galK (PS1M3_30280).
Step 3: alpha-D-Galactose 1-phosphate + UDP-glucose <=> UDP-alpha-D-galactose + D-Glucose 1-phosphate. Reaction R00955.
Step 4: UDP-alpha-D-galactose <=> UDP-glucose. UDP-glucose <=> UDP-alpha-D-galactose (R00291, EC 5.1.3.2). Catalysed by UDP-glucose 4-epimerase: galE-1 (PS1M3_04490), PS1M3_30260.

Further reactions:
  Lactose => alpha-D-Glucose + D-Galactose. Lactose + H2O <=> alpha-D-Glucose + D-Galactose (R01678, EC 3.2.1.23). Catalysed by beta-galactosidase: lacZ_1 (PS1M3_25220), PS1M3_32930.
  alpha-D-Glucose <=> alpha-D-Glucose 6-phosphate. ATP + alpha-D-Glucose <=> ADP + alpha-D-Glucose 6-phosphate (R01786, EC 2.7.1.2). Catalysed by glucokinase: glk (PS1M3_13860).
  Galactan => D-Galactose. Galactan + H2O <=> D-Galactose + Galactan (R01105, EC 3.2.1.23). Catalysed by beta-galactosidase: lacZ_1, PS1M3_32930.
  Sucrose => D-Glucose + D-Fructose. Sucrose + H2O <=> D-Fructose + D-Glucose (R00801, EC 3.2.1.20). Catalysed by alpha-glucosidase: susB (PS1M3_01750), algA (PS1M3_13760).
  D-Glucose 1-phosphate <=> UDP-glucose. UTP + D-Glucose 1-phosphate <=> Diphosphate + UDP-glucose (R00289, EC 2.7.7.9). Catalysed by UTP--glucose-1-phosphate uridylyltransferase: galU_1 (PS1M3_04250), galU_2 (PS1M3_23530).
  D-Glucose 1-phosphate <=> alpha-D-Glucose 6-phosphate (R00959, EC 5.4.2.2). Catalysed by phosphoglucomutase: pgm (PS1M3_16580).

Modules complete in this genome:
  Galactose degradation, Leloir pathway, galactose => alpha-D-glucose-1P (M00632)
  UDP-Gal biosynthesis, Gal => UDP-Gal (M00554)
